One subsystem of Deinococcus radiodurans R1 SEED model (ModelSEED/ProjectNotebooks), a genome-scale metabolic model of Deinococcus radiodurans R1 = ATCC 13939 = DSM 20539: 7 reactions and 9 genes.

1. Shikimate:NADP+ 5-oxidoreductase, EC 1.1.1.25
   NADP + Shikimate <-> NADPH + H+ + 3-Dehydroshikimate  (cytosol)
   Genes: (peg.1356) or (peg.262)

2. Phosphoenolpyruvate:D-erythrose-4-phosphate, EC 2.5.1.54
   H2O + Phosphoenolpyruvate + D-Erythrose4-phosphate -> Phosphate + H+ + DAHP  (cytosol)
   Genes: (peg.1184) or (peg.1999)

3. 2-Dehydro-3-deoxy-D-arabino-heptonate 7-phosphate phosphate-lyase, EC 4.2.3.4
   DAHP -> Phosphate + H+ + 5-Dehydroquinate  (cytosol)
   Genes: peg.960

4. 3-Dehydroquinate hydro-lyase, EC 4.2.1.10
   5-Dehydroquinate -> H2O + 3-Dehydroshikimate  (cytosol)
   Genes: peg.961

5. ATP:shikimate 3-phosphotransferase, EC 2.7.1.71
   ATP + Shikimate <-> ADP + 3-phosphoshikimate  (cytosol)
   Genes: peg.959

6. Phosphoenolpyruvate:3-phosphoshikimate, EC 2.5.1.19
   Phosphoenolpyruvate + 3-phosphoshikimate <-> Phosphate + H+ + 5-O--1-Carboxyvinyl-3-phosphoshikimate  (cytosol)
   Genes: peg.1279

7. 5-O-(1-Carboxyvinyl)-3-phosphoshikimate phosphate-lyase, EC 4.2.3.5
   5-O--1-Carboxyvinyl-3-phosphoshikimate -> Phosphate + H+ + Chorismate  (cytosol)
   Genes: peg.958

Subsystem: Common Pathway For Synthesis of Aromatic Compounds (DAHP synthase to chorismate)